lane121s003963_shovill (franciscozorrilla/soil_auxo): Methylglyoxal Metabolism
Organism: an organism or community that the file does not name
5 reactions and 7 genes.
The model file names no subsystems; reactions are grouped by the subsystem or pathway that their identifiers have in BiGG, VMH, KEGG or MetaCyc, so a group may be only a fragment of its pathway.

reaction | equation | compartment | EC | gene rule | PMID
AACTOOR: Aminoacetone:oxygen oxidoreductase(deaminating)(flavin-containing) | Aminoacetone + H2O + O2 -> Hydrogen peroxide + Methylglyoxal + Ammonium | cytosol | 1.4.3.21, 1.4.3.4, 1.4.3.6 | - | -
ALR2: Aldose reductase (methylglyoxal) | H+ + Methylglyoxal + NADPH -> Acetol cytosol + NADP+ | cytosol | 1.1.1.- | contig00001_223 or contig00002_664 or contig00005_317 or contig00011_57 | -
LGTHL: Lactoylglutathione lyase | Reduced glutathione + Methylglyoxal -> (R)-S-Lactoylglutathione | cytosol | 4.4.1.5 | contig00005_101 | -
GLYOX: Hydroxyacylglutathione hydrolase | H2O + (R)-S-Lactoylglutathione -> Reduced glutathione + H+ + D-Lactate | cytosol | 3.1.2.6 | contig00007_172 | -
MGSA: Methylglyoxal synthase | Dihydroxyacetone phosphate -> Methylglyoxal + Phosphate | cytosol | 4.2.3.3 | contig00004_14 (can also be spontaneous) | -